Pathway: Metabolic pathways - Microbacterium paludicola (part 6 of 7)
KEGG pathway mpal01100
Organism: Microbacterium paludicola (Prokaryotes > Bacteria > Actinomycetota > Microbacterium)
Projected from a reference pathway through KEGG orthologs, so not all of it need apply to this organism.

Further reactions
- (S)-2-Methylbutanoyl-CoA <=> [Dihydrolipoyllysine-residue (2-methylpropanoyl)transferase] S-(2-methylbutanoyl)dihydrolipoyllysine. (S)-2-Methylbutanoyl-CoA + Enzyme N6-(dihydrolipoyl)lysine <=> CoA + [Dihydrolipoyllysine-residue (2-methylpropanoyl)transferase] S-(2-methylbutanoyl)dihydrolipoyllysine (R03174, EC 2.3.1.168). Catalysed by 2-oxoisovalerate dehydrogenase E2 component (dihydrolipoyl transacylase): BO218_11880.
- alpha-D-Glucose <=> D-Fructose (R00878, EC 5.3.1.5). Catalysed by xylose isomerase: BO218_12685.
- D-Fructose <=> D-Fructose 6-phosphate. ATP + D-Fructose <=> ADP + D-Fructose 6-phosphate (R00760, EC 2.7.1.4). Catalysed by fructokinase: BO218_13230.
- D-Fructose 1-phosphate <=> Glycerone phosphate. D-Fructose 1-phosphate <=> Glycerone phosphate + D-Glyceraldehyde (R02568, EC 4.1.2.13). Catalysed by fructose-bisphosphate aldolase, class II: BO218_02060.
- D-Fructose 1-phosphate <=> D-Fructose 1,6-bisphosphate. ATP + D-Fructose 1-phosphate <=> ADP + D-Fructose 1,6-bisphosphate (R13203, EC 2.7.1.56). Catalysed by 1-phosphofructokinase: BO218_03810.
- D-Fructose <=> D-Fructose 1-phosphate. Protein N(pi)-phospho-L-histidine + D-Fructose <=> Protein histidine + D-Fructose 1-phosphate (R03232, EC 2.7.1.202). Catalysed by fructose PTS system EIIBC or EIIC component: BO218_03805.
- alpha-D-Glucose <=> beta-D-Glucose (R01602, EC 5.1.3.3). Catalysed by aldose 1-epimerase: BO218_07540.
- beta-D-Glucose <=> beta-D-Glucose 6-phosphate. ATP + beta-D-Glucose <=> ADP + beta-D-Glucose 6-phosphate (R01600, EC 2.7.1.2). Catalysed by glucokinase: BO218_05365, BO218_14550.
- beta-D-Glucose <=> beta-D-Glucose 6-phosphate. Polyphosphate + beta-D-Glucose <=> Polyphosphate + beta-D-Glucose 6-phosphate (R02187, EC 2.7.1.63). Catalysed by polyphosphate glucokinase: BO218_04720.
- CTP <=> CMP. CTP + H2O <=> CMP + Diphosphate (R00515, EC 3.6.1.-). Catalysed by nucleoside triphosphate pyrophosphatase: BO218_14895.
- CMP <=> Cytidine. CMP + H2O <=> Cytidine + Orthophosphate (R00511, EC 3.1.3.5). Catalysed by 5'-nucleotidase: BO218_02900, BO218_08600; 5'-nucleotidase: BO218_08985.
- Cytidine <=> Uridine. Cytidine + H2O <=> Uridine + Ammonia (R01878, EC 3.5.4.5). Catalysed by cytidine deaminase: BO218_14800.
- CDP <=> CMP. ATP + CMP <=> ADP + CDP (R00512, EC 2.7.4.25). Catalysed by CMP/dCMP kinase: BO218_14140.
- dCTP <=> dUTP. dCTP + H2O <=> dUTP + Ammonia (R02325, EC 3.5.4.13). Catalysed by dCTP deaminase: BO218_09195.
- dUDP <=> dUMP. ATP + dUMP <=> ADP + dUDP (R02098, EC 2.7.4.9). Catalysed by dTMP kinase: BO218_00155.
- dUTP <=> UTP. UTP + Formate <=> dUTP + CO2 + H2O (R11635, EC 1.1.98.6). Catalysed by ribonucleoside-triphosphate reductase (formate): BO218_14190.
- CTP <=> dCTP. CTP + Formate <=> dCTP + CO2 + H2O (R11636, EC 1.1.98.6). Catalysed by ribonucleoside-triphosphate reductase (formate): BO218_14190.
- L-Serine <=> Dehydroalanine. L-Serine <=> Dehydroalanine + H2O (R00590, EC 4.3.1.17). Catalysed by L-serine dehydratase: BO218_07500.
- L-Serine <=> L-Cysteine. L-Serine + Hydrogen sulfide <=> L-Cysteine + H2O (R00891, EC 4.2.1.22). Catalysed by cystathionine beta-synthase: BO218_07590.
- L-Serine <=> 5,10-Methylenetetrahydromethanopterin. L-Serine + 5,6,7,8-Tetrahydromethanopterin <=> 5,10-Methylenetetrahydromethanopterin + Glycine + H2O (R09099, EC 2.1.2.1). Catalysed by glycine hydroxymethyltransferase: BO218_14575.
- Chitobiose <=> N-Acetyl-D-glucosamine. Chitobiose + H2O <=> 2 N-Acetyl-D-glucosamine (R00022, EC 3.2.1.52). Catalysed by beta-N-acetylhexosaminidase: BO218_09720; hexosaminidase: BO218_14570.
- Uroporphyrinogen I <=> Coproporphyrinogen I. Uroporphyrinogen I <=> Coproporphyrinogen I + 4 CO2 (R04972, EC 4.1.1.37). Catalysed by uroporphyrinogen decarboxylase: BO218_01670.
- Heme <=> Heme O. Heme + H2O + trans,trans-Farnesyl diphosphate <=> Heme O + Diphosphate (R07411, EC 2.5.1.141). Catalysed by heme o synthase: BO218_04985.
- Heme O <=> Heme A. Heme O + H2O + 2 Acceptor <=> Heme A + 2 Reduced acceptor (R07412, EC 1.17.99.9). Catalysed by heme a synthase: BO218_04975.
- Heme <=> Biliverdin. Heme + 6 Reduced ferredoxin + 3 Oxygen + 6 H+ <=> Biliverdin + Fe2+ + CO + 6 Oxidized ferredoxin + 3 H2O (R11579, EC 1.14.15.20). Catalysed by heme oxygenase (biliverdin-producing, ferredoxin): BO218_12195.
- Hydroxyproline <=> L-1-Pyrroline-3-hydroxy-5-carboxylate. Hydroxyproline + NAD+ <=> L-1-Pyrroline-3-hydroxy-5-carboxylate + NADH + H+ (R03291, EC 1.5.1.2). Catalysed by pyrroline-5-carboxylate reductase: BO218_07210.
- Hydroxyproline <=> L-1-Pyrroline-3-hydroxy-5-carboxylate. Hydroxyproline + NADP+ <=> L-1-Pyrroline-3-hydroxy-5-carboxylate + NADPH + H+ (R03293, EC 1.5.1.2). Catalysed by pyrroline-5-carboxylate reductase: BO218_07210.
- L-Proline <=> D-Proline (R01255, EC 5.1.1.4). Catalysed by proline racemase: BO218_12255.
- alpha-D-Ribose 1-phosphate <=> D-Ribose 5-phosphate (R01057, EC 5.4.2.2). Catalysed by phosphoglucomutase: BO218_07905.
- UMP <=> UTP. UTP + H2O <=> UMP + Diphosphate (R00662, EC 3.6.1.-). Catalysed by nucleoside triphosphate pyrophosphatase: BO218_14895.
- UMP <=> Uridine. UMP + H2O <=> Uridine + Orthophosphate (R00963, EC 3.1.3.5). Catalysed by 5'-nucleotidase: BO218_02900, BO218_08600; 5'-nucleotidase: BO218_08985.
- UMP <=> Uracil. UMP + Diphosphate <=> Uracil + 5-Phospho-alpha-D-ribose 1-diphosphate (R00966, EC 2.4.2.9). Catalysed by uracil phosphoribosyltransferase: BO218_07225; pyrimidine operon attenuation protein / uracil phosphoribosyltransferase: BO218_02470.
- Thiamin diphosphate <=> Thiamin monophosphate. Thiamin diphosphate + H2O <=> Thiamin monophosphate + Orthophosphate (R00615, EC 3.6.1.-). Catalysed by ribosome biogenesis GTPase / thiamine phosphate phosphatase: BO218_15240.
- Thiamin diphosphate <=> Thiamin triphosphate. Thiamin diphosphate + ADP <=> Thiamin triphosphate + AMP (R11319, EC 2.7.4.3). Catalysed by adenylate kinase: BO218_13175.
- 1-Phosphatidyl-D-myo-inositol <=> Inositol 1-phosphate. 1-Phosphatidyl-D-myo-inositol + H2O <=> Inositol 1-phosphate + 1,2-Diacyl-sn-glycerol (R03332, EC 3.1.4.3). Catalysed by phospholipase C: BO218_10380.
- Inositol 1-phosphate <=> myo-Inositol. Inositol 1-phosphate + H2O <=> myo-Inositol + Orthophosphate (R01185, EC 3.1.3.25). Catalysed by myo-inositol-1(or 4)-monophosphatase: BO218_06960, BO218_10450.
- Menaquinone <=> Menaquinol. Menaquinone + H+ + NADH <=> Menaquinol + NAD+ (R02964, EC 1.6.5.2). Catalysed by NAD(P)H dehydrogenase (quinone): BO218_15530; NAD(P)H dehydrogenase (quinone): BO218_06310.
- 2-Polyprenyl-6-methoxy-1,4-benzoquinone <=> 2-Polyprenyl-3-methyl-6-methoxy-1,4-benzoquinone. 2-Polyprenyl-6-methoxy-1,4-benzoquinone + S-Adenosyl-L-methionine <=> 2-Polyprenyl-3-methyl-6-methoxy-1,4-benzoquinone + S-Adenosyl-L-homocysteine (R08774). Catalysed by demethylmenaquinone methyltransferase / 2-methoxy-6-polyprenyl-1,4-benzoquinol methylase: BO218_07070.
- Links Ubiquinol and Ubiquinone. 2 Ubiquinol + Oxygen + 4 H+ <=> 2 Ubiquinone + 2 H2O + 4 H+ (R11325, EC 7.1.1.7). Catalysed by cytochrome bd ubiquinol oxidase subunit I: BO218_06545; cytochrome bd ubiquinol oxidase subunit II: BO218_06550.
- L-Homocysteine <=> L-Methionine. S-Methyl-L-methionine + L-Homocysteine <=> 2 L-Methionine (R11063, EC 2.1.1.10). Catalysed by homocysteine S-methyltransferase: BO218_08705.
- meso-2,6-Diaminoheptanedioate <=> UDP-N-acetylmuramoyl-L-alanyl-gamma-D-glutamyl-meso-2,6-diaminopimelate. ATP + UDP-N-acetylmuramoyl-L-alanyl-D-glutamate + meso-2,6-Diaminoheptanedioate <=> ADP + Orthophosphate + UDP-N-acetylmuramoyl-L-alanyl-gamma-D-glutamyl-meso-2,6-diaminopimelate (R02788, EC 6.3.2.13). Catalysed by UDP-N-acetylmuramoyl-L-alanyl-D-glutamate--2,6-diaminopimelate ligase: BO218_13655, BO218_15770.
- UDP-N-acetylmuramoyl-L-alanyl-gamma-D-glutamyl-meso-2,6-diaminopimelate <=> UDP-N-acetylmuramoyl-L-alanyl-D-glutamyl-6-carboxy-L-lysyl-D-alanyl-D-alanine. ATP + UDP-N-acetylmuramoyl-L-alanyl-gamma-D-glutamyl-meso-2,6-diaminopimelate + D-Alanyl-D-alanine <=> ADP + Orthophosphate + UDP-N-acetylmuramoyl-L-alanyl-D-glutamyl-6-carboxy-L-lysyl-D-alanyl-D-alanine (R04617, EC 6.3.2.10). Catalysed by UDP-N-acetylmuramoyl-tripeptide--D-alanyl-D-alanine ligase: BO218_05300.
- UDP-N-acetylmuramoyl-L-alanyl-D-glutamyl-6-carboxy-L-lysyl-D-alanyl-D-alanine <=> Undecaprenyl-diphospho-N-acetylmuramoyl-L-alanyl-D-glutamyl-meso-2,6-diaminopimeloyl-D-alanyl-D-alanine. UDP-N-acetylmuramoyl-L-alanyl-D-glutamyl-6-carboxy-L-lysyl-D-alanyl-D-alanine + di-trans,poly-cis-Undecaprenyl phosphate <=> UMP + Undecaprenyl-diphospho-N-acetylmuramoyl-L-alanyl-D-glutamyl-meso-2,6-diaminopimeloyl-D-alanyl-D-alanine (R05630, EC 2.7.8.13). Catalysed by phospho-N-acetylmuramoyl-pentapeptide-transferase: BO218_05295.
- Undecaprenyl-diphospho-N-acetylmuramoyl-L-alanyl-D-glutamyl-meso-2,6-diaminopimeloyl-D-alanyl-D-alanine <=> Undecaprenyl-diphospho-N-acetylmuramoyl-(N-acetylglucosamine)-L-alanyl-D-glutamyl-meso-2,6-diaminopimeloyl-D-alanyl-D-alanine. Undecaprenyl-diphospho-N-acetylmuramoyl-L-alanyl-D-glutamyl-meso-2,6-diaminopimeloyl-D-alanyl-D-alanine + UDP-N-acetyl-alpha-D-glucosamine <=> Undecaprenyl-diphospho-N-acetylmuramoyl-(N-acetylglucosamine)-L-alanyl-D-glutamyl-meso-2,6-diaminopimeloyl-D-alanyl-D-alanine + UDP (R05032, EC 2.4.1.227). Catalysed by UDP-N-acetylglucosamine--N-acetylmuramyl-(pentapeptide) pyrophosphoryl-undecaprenol N-acetylglucosamine transferase: BO218_05280.
- Sucrose <=> D-Glucose + D-Fructose. Sucrose + H2O <=> D-Fructose + D-Glucose (R00801, EC 3.2.1.20). Catalysed by alpha-glucosidase: BO218_10200, BO218_11680, BO218_11860.
- Sucrose <=> D-Glucose 1-phosphate. Sucrose + Orthophosphate <=> D-Fructose + D-Glucose 1-phosphate (R00803, EC 2.4.1.7). Catalysed by sucrose phosphorylase: BO218_09715.
- Sucrose <=> D-Fructose. Sucrose + Amylose <=> D-Fructose + Amylose (R01823, EC 2.4.1.4). Catalysed by amylosucrase: BO218_02655.
- alpha,alpha-Trehalose <=> D-Glucose. alpha,alpha-Trehalose + Orthophosphate <=> D-Glucose + beta-D-Glucose 1-phosphate (R02727, EC 2.4.1.64). Catalysed by alpha,alpha-trehalose phosphorylase: BO218_06175.
- UDP-glucose <=> alpha,alpha'-Trehalose 6-phosphate. UDP-glucose + alpha-D-Glucose 6-phosphate <=> UDP + alpha,alpha'-Trehalose 6-phosphate (R02737, EC 2.4.1.15). Catalysed by trehalose 6-phosphate synthase: BO218_03950.
- alpha,alpha'-Trehalose 6-phosphate <=> alpha,alpha-Trehalose. alpha,alpha'-Trehalose 6-phosphate + H2O <=> alpha,alpha-Trehalose + Orthophosphate (R02778, EC 3.1.3.12). Catalysed by trehalose 6-phosphate phosphatase: BO218_03945.
- Cellobiose <=> D-Glucose. Cellobiose + H2O <=> 2 D-Glucose (R00306, EC 3.2.1.21). Catalysed by beta-glucosidase: BO218_06110, BO218_08330; beta-glucosidase: BO218_10045.
- Cellulose <=> Cellodextrin. Cellulose + H2O <=> Cellulose + Cellodextrin (R11307, EC 3.2.1.4). Catalysed by endoglucanase: BO218_05495, BO218_08455, BO218_10720, BO218_13265.
- Cellodextrin <=> Cellobiose. Cellodextrin + (n-2) H2O <=> (n-2) D-Glucose + Cellobiose (R02887, EC 3.2.1.21). Catalysed by beta-glucosidase: BO218_06110, BO218_08330; beta-glucosidase: BO218_10045.
- Cellodextrin <=> Cellobiose (R11308, EC 3.2.1.4). Catalysed by endoglucanase: BO218_05495, BO218_08455, BO218_10720, BO218_13265.
- beta-D-Glucoside <=> D-Glucose. beta-D-Glucoside + H2O <=> D-Glucose + ROH (R03527, EC 3.2.1.21). Catalysed by beta-glucosidase: BO218_06110, BO218_08330; beta-glucosidase: BO218_10045.
- D-Glucuronolactone <=> D-Glucarate. D-Glucuronolactone + NAD+ + 2 H2O <=> D-Glucarate + NADH + H+ (R02957, EC 1.2.1.3). Catalysed by aldehyde dehydrogenase (NAD+): BO218_05555.
- 5-Dehydro-4-deoxy-D-glucarate <=> 2,5-Dioxopentanoate. 5-Dehydro-4-deoxy-D-glucarate <=> 2,5-Dioxopentanoate + H2O + CO2 (R02279, EC 4.2.1.41). Catalysed by 5-dehydro-4-deoxyglucarate dehydratase: BO218_08120.
- 3-Dehydro-L-gulonate <=> 3-Dehydro-L-gulonate 6-phosphate. 3-Dehydro-L-gulonate + ATP <=> 3-Dehydro-L-gulonate 6-phosphate + ADP (R07127, EC 2.7.1.53). Catalysed by L-xylulokinase: BO218_11900.
- L-Xylulose <=> L-Xylulose 5-phosphate. ATP + L-Xylulose <=> ADP + L-Xylulose 5-phosphate (R01901, EC 2.7.1.53). Catalysed by L-xylulokinase: BO218_11900.
- L-Xylulose <=> L-Xylulose 1-phosphate. ATP + L-Xylulose <=> ADP + L-Xylulose 1-phosphate (R01902, EC 2.7.1.5). Catalysed by rhamnulokinase: BO218_08425.
- L-Arabinose <=> L-Ribulose (R01761, EC 5.3.1.4). Catalysed by L-arabinose isomerase: BO218_07545.
- O-Succinyl-L-homoserine <=> 2-Oxobutanoate. O-Succinyl-L-homoserine + H2O <=> 2-Oxobutanoate + Succinate + Ammonia (R00999, EC 2.5.1.48). Catalysed by cystathionine gamma-synthase: BO218_07585.
- O-Succinyl-L-homoserine <=> L-Homocysteine. O-Succinyl-L-homoserine + Hydrogen sulfide <=> L-Homocysteine + Succinate (R01288, EC 2.5.1.48). Catalysed by cystathionine gamma-synthase: BO218_07585.
- Indole-3-acetaldehyde <=> Indole-3-acetate. Indole-3-acetaldehyde + NAD+ + H2O <=> Indole-3-acetate + NADH + H+ (R02678, EC 1.2.1.3). Catalysed by aldehyde dehydrogenase (NAD+): BO218_05555.
- (Indol-3-yl)acetamide <=> Indole-3-acetate. (Indol-3-yl)acetamide + H2O <=> Indole-3-acetate + Ammonia (R03096, EC 3.5.1.4). Catalysed by amidase: BO218_09315, BO218_10135.
- 3-Hydroxyanthranilate <=> Cinnavalininate. 2 3-Hydroxyanthranilate + 4 Oxygen <=> Cinnavalininate + 2 Superoxide + 2 Hydrogen peroxide + 2 H+ (R02670, EC 1.11.1.21, 1.11.1.6). Catalysed by catalase: BO218_00410; catalase-peroxidase: BO218_15125.
- Nicotinate D-ribonucleotide <=> Nicotinate. Nicotinate D-ribonucleotide + Diphosphate + ADP + Orthophosphate <=> Nicotinate + 5-Phospho-alpha-D-ribose 1-diphosphate + ATP + H2O + H+ (R01724, EC 6.3.4.21). Catalysed by nicotinate phosphoribosyltransferase: BO218_04175.
- Nicotinate <=> Nicotinamide. Nicotinamide + H2O <=> Nicotinate + Ammonia (R01268, EC 3.5.1.19). Catalysed by nicotinamidase/pyrazinamidase: BO218_00220.
- Nicotinate D-ribonucleotide <=> Deamino-NAD+. Deamino-NAD+ + H2O <=> AMP + Nicotinate D-ribonucleotide (R03004, EC 3.6.1.22). Catalysed by NAD+ diphosphatase: BO218_02415.
- Nicotinate D-ribonucleotide <=> Nicotinate D-ribonucleoside. Nicotinate D-ribonucleotide + H2O <=> Nicotinate D-ribonucleoside + Orthophosphate (R03346, EC 3.1.3.5). Catalysed by 5'-nucleotidase: BO218_02900, BO218_08600; 5'-nucleotidase: BO218_08985.
- Nicotinate D-ribonucleoside <=> Nicotinate. Nicotinate D-ribonucleoside + Orthophosphate <=> Nicotinate + alpha-D-Ribose 1-phosphate + H+ (R02295, EC 2.4.2.1). Catalysed by purine-nucleoside phosphorylase: BO218_14875.
- NAD+ <=> NADP+. ATP + NAD+ <=> ADP + NADP+ (R00104, EC 2.7.1.23). Catalysed by NAD+ kinase: BO218_14080.
- NAD+ <=> Nicotinamide. NAD+ + Histone N6-acetyl-L-lysine + H2O <=> Nicotinamide + Histone-L-lysine + O-Acetyl-ADP-ribose + H+ (R10633, EC 2.3.1.286). Catalysed by NAD-dependent protein deacetylase/lipoamidase: BO218_06440.
- NAD+ <=> Nicotinamide. NAD+ + Protein N6-acetyl-L-lysine + H2O <=> Nicotinamide + Protein lysine + O-Acetyl-ADP-ribose + H+ (R10634, EC 2.3.1.286). Catalysed by NAD-dependent protein deacetylase/lipoamidase: BO218_06440.
- dGDP <=> dGTP. dGTP + Pyruvate <=> dGDP + Phosphoenolpyruvate (R01858, EC 2.7.1.40). Catalysed by pyruvate kinase: BO218_02600.
- dGDP <=> dGMP. ATP + dGMP <=> ADP + dGDP (R02090, EC 2.7.4.8). Catalysed by guanylate kinase: BO218_02505.
- dCDP <=> dCMP. ATP + dCMP <=> ADP + dCDP (R01665, EC 2.7.4.25). Catalysed by CMP/dCMP kinase: BO218_14140.
- 4-Methyl-2-oxopentanoate <=> L-Leucine. L-Leucine + H2O + NAD+ <=> 4-Methyl-2-oxopentanoate + Ammonia + NADH + H+ (R01088, EC 1.4.1.9). Catalysed by leucine dehydrogenase: BO218_01325.
- Links Enzyme N6-(lipoyl)lysine + 4-Methyl-2-oxopentanoate and [Dihydrolipoyllysine-residue (2-methylpropanoyl)transferase] S-(3-methylbutanoyl)dihydrolipoyllysine. 4-Methyl-2-oxopentanoate + Enzyme N6-(lipoyl)lysine <=> [Dihydrolipoyllysine-residue (2-methylpropanoyl)transferase] S-(3-methylbutanoyl)dihydrolipoyllysine + CO2 (R01702, EC 1.2.4.4). Catalysed by 2-oxoisovalerate dehydrogenase E1 component subunit alpha: BO218_11870; 2-oxoisovalerate dehydrogenase E1 component subunit beta: BO218_11875.
- L-Alanine <=> Pyruvate. L-Alanine + NAD+ + H2O <=> Pyruvate + Ammonia + NADH + H+ (R00396, EC 1.4.1.1). Catalysed by alanine dehydrogenase: BO218_15725.
- L-Alanine <=> D-Alanine (R00401, EC 5.1.1.1). Catalysed by alanine racemase: BO218_13925.
- 2,3-Dihydroxytoluene <=> 2-Hydroxy-6-keto-2,4-heptadienoate. 2,3-Dihydroxytoluene + Oxygen <=> 2-Hydroxy-6-keto-2,4-heptadienoate (R04089, EC 1.13.11.2). Catalysed by catechol 2,3-dioxygenase: BO218_10035.
- 4-Guanidinobutanamide <=> 4-Guanidinobutanoate. 4-Guanidinobutanamide + H2O <=> 4-Guanidinobutanoate + Ammonia (R03180, EC 3.5.1.4). Catalysed by amidase: BO218_09315, BO218_10135.
- Indole <=> L-Tryptophan. L-Serine + Indole <=> L-Tryptophan + H2O (R00674, EC 4.2.1.20). Catalysed by tryptophan synthase alpha chain: BO218_02580; tryptophan synthase beta chain: BO218_02575.
- Pyridoxal phosphate <=> Pyridoxamine phosphate. Pyridoxamine phosphate + H2O + Oxygen <=> Pyridoxal phosphate + Ammonia + Hydrogen peroxide (R00277, EC 1.4.3.5). Catalysed by pyridoxamine 5'-phosphate oxidase: BO218_12340.
- Pyridoxamine phosphate <=> Pyridoxamine. ATP + Pyridoxamine <=> ADP + Pyridoxamine phosphate (R02493, EC 2.7.1.35). Catalysed by pyridoxine kinase: BO218_04445.
- D-Gluconic acid <=> 6-Phospho-D-gluconate. ATP + D-Gluconic acid <=> ADP + 6-Phospho-D-gluconate (R01737, EC 2.7.1.12). Catalysed by gluconokinase: BO218_01845.
- 2-Dehydro-3-deoxy-D-gluconate <=> (4S)-4,6-Dihydroxy-2,5-dioxohexanoate. 2-Dehydro-3-deoxy-D-gluconate + NAD+ <=> (4S)-4,6-Dihydroxy-2,5-dioxohexanoate + NADH + H+ (R01542, EC 1.1.1.127). Catalysed by 2-dehydro-3-deoxy-D-gluconate 5-dehydrogenase: BO218_07935.
- O-Phospho-L-serine <=> L-Cysteine. O-Phospho-L-serine + Hydrogen sulfide <=> L-Cysteine + Orthophosphate (R07274, EC 2.5.1.47). Catalysed by cysteine synthase: BO218_15635.
- Thymine <=> Thymidine. Thymidine + Orthophosphate <=> Thymine + 2-Deoxy-D-ribose 1-phosphate (R01570, EC 2.4.2.4). Catalysed by thymidine phosphorylase: BO218_14805.
- Thymidine <=> dTMP. ATP + Thymidine <=> ADP + dTMP (R01567, EC 2.7.1.21). Catalysed by thymidine kinase: BO218_00065, BO218_16020.
- dTTP <=> dTMP. dTTP + H2O <=> dTMP + Diphosphate (R11323, EC 3.6.1.-). Catalysed by nucleoside triphosphate pyrophosphatase: BO218_14895.
- Thymidine <=> dTMP. dTMP + H2O <=> Thymidine + Orthophosphate (R01569, EC 3.1.3.5). Catalysed by 5'-nucleotidase: BO218_02900, BO218_08600; 5'-nucleotidase: BO218_08985.
- 3-Oxopimeloyl-CoA <=> Glutaryl-CoA. 3-Oxopimeloyl-CoA + CoA <=> Glutaryl-CoA + Acetyl-CoA (R05586, EC 2.3.1.16). Catalysed by acetyl-CoA acyltransferase: BO218_04540.
- Biotin <=> Biotinyl-5'-AMP. ATP + Biotin <=> Diphosphate + Biotinyl-5'-AMP (R01074, EC 6.3.4.15). Catalysed by BirA family transcriptional regulator, biotin operon repressor / biotin---[acetyl-CoA-carboxylase] ligase: BO218_14930.
- Biotinyl-5'-AMP <=> Holo-[carboxylase]. Biotinyl-5'-AMP + Apo-[carboxylase] <=> AMP + Holo-[carboxylase] (R05145, EC 6.3.4.15). Catalysed by BirA family transcriptional regulator, biotin operon repressor / biotin---[acetyl-CoA-carboxylase] ligase: BO218_14930.
- (S)-Allantoin <=> (R)(-)-Allantoin (R03925, EC 5.1.99.3). Catalysed by allantoin racemase: BO218_10145.
- Allantoate <=> (S)-Ureidoglycine. Allantoate + H2O <=> (S)-Ureidoglycine + Ammonia + CO2 (R02423, EC 3.5.3.9). Catalysed by allantoate deiminase: BO218_10125.
- HCO3- <=> CO2. HCO3- + H+ <=> CO2 + H2O (R10092, EC 4.2.1.1). Catalysed by carbonic anhydrase: BO218_02030.
- (S)-Ureidoglycine <=> Glycine. (S)-Ureidoglycine + Glyoxylate <=> Glycine + Oxalureate (R10908, EC 2.6.1.112). Catalysed by (S)-ureidoglycine---glyoxylate transaminase: BO218_10130.
- ADP-glucose <=> alpha-Maltose 1-phosphate. ADP-glucose + D-Glucose 1-phosphate <=> ADP + alpha-Maltose 1-phosphate (R11530, EC 2.4.1.342). Catalysed by alpha-maltose-1-phosphate synthase: BO218_04870.
- alpha-Maltose 1-phosphate <=> Amylose. alpha-Maltose 1-phosphate + Amylose(n) <=> Orthophosphate + Amylose(n+2) (R09994, EC 2.4.99.16). Catalysed by starch synthase (maltosyl-transferring): BO218_03415.
- Starch <=> Dextrin. Starch <=> Dextrin + Maltose (R02112, EC 3.2.1.133). Catalysed by cyclomaltodextrinase / maltogenic alpha-amylase / neopullulanase: BO218_00950.
- Cyclomaltodextrin <=> Maltodextrin. Cyclomaltodextrin + H2O <=> Maltodextrin (R03122, EC 3.2.1.54). Catalysed by cyclomaltodextrinase / maltogenic alpha-amylase / neopullulanase: BO218_00950.
- Maltodextrin <=> Maltose. Maltodextrin + H2O <=> Maltose (R11262, EC 3.2.1.133). Catalysed by cyclomaltodextrinase / maltogenic alpha-amylase / neopullulanase: BO218_00950.
- Maltose <=> D-Glucose. Maltose + H2O <=> 2 D-Glucose (R00028, EC 3.2.1.20). Catalysed by alpha-glucosidase: BO218_10200, BO218_11680, BO218_11860.
- Maltose <=> D-Glucose. Amylose + n D-Glucose <=> n Maltose (R05196, EC 2.4.1.25). Catalysed by 4-alpha-glucanotransferase: BO218_11135.
- Maltose <=> alpha-Maltose 1-phosphate. ATP + Maltose <=> ADP + alpha-Maltose 1-phosphate (R09945, EC 2.7.1.175). Catalysed by maltokinase: BO218_12625.
- S-Adenosyl-L-homocysteine <=> S-Inosyl-L-homocysteine. S-Adenosyl-L-homocysteine + H2O <=> S-Inosyl-L-homocysteine + Ammonia (R00193, EC 3.5.4.28). Catalysed by 5-methylthioadenosine/S-adenosylhomocysteine deaminase: BO218_10120.
- Naringenin 7-O-beta-D-glucoside <=> Naringin. Naringin + H2O <=> Naringenin 7-O-beta-D-glucoside + beta-L-Rhamnose (R13064, EC 3.2.1.40). Catalysed by alpha-L-rhamnosidase: BO218_08340, BO218_09610, BO218_11605.
- Naringenin <=> Naringenin 7-O-beta-D-glucoside. Naringenin 7-O-beta-D-glucoside + H2O <=> Naringenin + beta-D-Glucose (R13081, EC 3.2.1.21). Catalysed by beta-glucosidase: BO218_06110, BO218_08330; beta-glucosidase: BO218_10045.
- (S)-4-Hydroxymandelonitrile <=> Dhurrin. Dhurrin + H2O <=> (S)-4-Hydroxymandelonitrile + beta-D-Glucose (R10035, EC 3.2.1.21). Catalysed by beta-glucosidase: BO218_06110, BO218_08330; beta-glucosidase: BO218_10045.
- N-Acylsphingosine <=> Glucosylceramide. Glucosylceramide + H2O <=> D-Glucose + N-Acylsphingosine (R01498, EC 3.2.1.45). Catalysed by glucosylceramidase: BO218_08095.
- Reduced FMN <=> FMN. Reduced FMN + NADP+ <=> FMN + NADPH + H+ (R05706, EC 1.5.1.38). Catalysed by FMN reductase: BO218_06055.
- 2-Hydroxyhepta-2,4-dienedioate <=> 2,4-Dihydroxyhept-2-enedioate. 2-Hydroxyhepta-2,4-dienedioate + H2O <=> 2,4-Dihydroxyhept-2-enedioate (R06897, EC 4.2.1.-). Catalysed by 2-oxo-hept-3-ene-1,7-dioate hydratase: BO218_07735.
- 2-Oxohept-3-enedioate <=> 2,4-Dihydroxyhept-2-enedioate. 2-Oxohept-3-enedioate + H2O <=> 2,4-Dihydroxyhept-2-enedioate (R04132, EC 4.2.1.-). Catalysed by 2-oxo-hept-3-ene-1,7-dioate hydratase: BO218_07735.
- 5-Oxoproline <=> L-Glutamate. ATP + 5-Oxoproline + 2 H2O <=> ADP + Orthophosphate + L-Glutamate (R00251, EC 3.5.2.9). Catalysed by 5-oxoprolinase (ATP-hydrolysing) subunit A: BO218_12980.
- Propanoate <=> Propanoyl-CoA. ATP + Propanoate + CoA <=> AMP + Diphosphate + Propanoyl-CoA (R00925, EC 6.2.1.1). Catalysed by acetyl-CoA synthetase: BO218_00115, BO218_06260, BO218_16070.
- Propanoate <=> Propanoyl phosphate. ATP + Propanoate <=> ADP + Propanoyl phosphate (R01353, EC 2.7.2.1). Catalysed by acetate kinase: BO218_06185.
- D-Tagatose 6-phosphate <=> D-Tagatose 1,6-bisphosphate. D-Tagatose 6-phosphate + ATP <=> D-Tagatose 1,6-bisphosphate + ADP (R03236, EC 2.7.1.11). Catalysed by ATP-dependent phosphofructokinase / diphosphate-dependent phosphofructokinase: BO218_15980.
- myo-Inositol 4-phosphate <=> myo-Inositol. myo-Inositol 4-phosphate + H2O <=> myo-Inositol + Orthophosphate (R01186, EC 3.1.3.25). Catalysed by myo-inositol-1(or 4)-monophosphatase: BO218_06960, BO218_10450.
- Agmatine <=> N-Carbamoylputrescine. Agmatine + H2O <=> N-Carbamoylputrescine + Ammonia (R01416, EC 3.5.3.12). Catalysed by agmatine deiminase: BO218_09310.
- Putrescine <=> 4-Aminobutyraldehyde. Putrescine + Oxygen + H2O <=> 4-Aminobutyraldehyde + Ammonia + Hydrogen peroxide (R01151, EC 1.4.3.10). Catalysed by putrescine oxidase: BO218_06795.
- 4-Aminobutyraldehyde <=> 4-Aminobutanoate. 4-Aminobutyraldehyde + NADP+ + H2O <=> 4-Aminobutanoate + NADPH + H+ (R01986, EC 1.2.1.3). Catalysed by aldehyde dehydrogenase (NAD+): BO218_05555.
- 4-Aminobutyraldehyde <=> 4-Aminobutanoate. 4-Aminobutyraldehyde + NAD+ + H2O <=> 4-Aminobutanoate + NADH + H+ (R02549, EC 1.2.1.3). Catalysed by aldehyde dehydrogenase (NAD+): BO218_05555.
- Putrescine <=> N-Acetylputrescine. Acetyl-CoA + Putrescine <=> CoA + N-Acetylputrescine (R01154, EC 2.3.1.57). Catalysed by diamine N-acetyltransferase: BO218_14515.
- 3,4-Dihydroxymandelaldehyde <=> 3,4-Dihydroxyphenylethyleneglycol. 3,4-Dihydroxyphenylethyleneglycol + NAD+ <=> 3,4-Dihydroxymandelaldehyde + NADH + H+ (R04880, EC 1.1.1.1). Catalysed by acetaldehyde dehydrogenase / alcohol dehydrogenase: BO218_05460.
- L-Glutamate 5-semialdehyde <=> L-Glutamate. L-Glutamate 5-semialdehyde + NAD+ + H2O <=> L-Glutamate + NADH + H+ (R00245, EC 1.2.1.88). Catalysed by RHH-type transcriptional regulator, proline utilization regulon repressor / proline dehydrogenase / delta 1-pyrroline-5-carboxylate dehydrogenase: BO218_08520.
- D-Galactose <=> D-Tagatose (R13545, EC 5.3.1.4). Catalysed by L-arabinose isomerase: BO218_07545.
- UDP-L-arabinose <=> UDP-L-arabinofuranose (R09009, EC 5.4.99.9). Catalysed by UDP-galactopyranose mutase: BO218_15040.
- Arabinan <=> L-Arabinose. Arabinan + H2O <=> Arabinan + L-Arabinose (R01762, EC 3.2.1.55). Catalysed by alpha-L-arabinofuranosidase: BO218_08015, BO218_08175, BO218_08530, BO218_15925.
- Lactose <=> alpha-D-Glucose + D-Galactose. Lactose + H2O <=> alpha-D-Glucose + D-Galactose (R01678, EC 3.2.1.23). Catalysed by beta-galactosidase: BO218_08300.
- Raffinose <=> Sucrose. Raffinose + H2O <=> D-Galactose + Sucrose (R01103, EC 3.2.1.22). Catalysed by alpha-galactosidase: BO218_15890, BO218_15895.
- Melibiose <=> D-Glucose. Melibiose + H2O <=> D-Galactose + D-Glucose (R01101, EC 3.2.1.22). Catalysed by alpha-galactosidase: BO218_15890, BO218_15895.
- D-Gal alpha 1->6D-Gal alpha 1->6D-Glucose <=> D-Galactose. D-Gal alpha 1->6D-Gal alpha 1->6D-Glucose + H2O <=> D-Galactose + Melibiose (R05549, EC 3.2.1.22). Catalysed by alpha-galactosidase: BO218_15890, BO218_15895.
- Raffinose <=> Stachyose. Stachyose + H2O <=> Raffinose + D-Galactose (R03634, EC 3.2.1.22). Catalysed by alpha-galactosidase: BO218_15890, BO218_15895.
- sn-Glycerol 3-phosphate <=> Glycerol. sn-Glycerol 3-phosphate + H2O <=> Glycerol + Orthophosphate (R00841, EC 3.1.3.21). Catalysed by glycerol-1-phosphatase: BO218_14065.
- sn-Glycerol 3-phosphate <=> Glycerone phosphate. sn-Glycerol 3-phosphate + NAD+ <=> Glycerone phosphate + NADH + H+ (R00842, EC 1.1.1.94). Catalysed by glycerol-3-phosphate dehydrogenase (NAD(P)+): BO218_03750.
- sn-Glycerol 3-phosphate <=> Glycerone phosphate. sn-Glycerol 3-phosphate + NADP+ <=> Glycerone phosphate + NADPH + H+ (R00844, EC 1.1.1.94). Catalysed by glycerol-3-phosphate dehydrogenase (NAD(P)+): BO218_03750.
- sn-Glycerol 3-phosphate <=> Glycerol. ATP + Glycerol <=> ADP + sn-Glycerol 3-phosphate (R00847, EC 2.7.1.30). Catalysed by glycerol kinase: BO218_08780.
- sn-Glycerol 3-phosphate <=> Glycerone phosphate. sn-Glycerol 3-phosphate + FAD <=> Glycerone phosphate + FADH2 (R00848, EC 1.1.5.3). Catalysed by glycerol-3-phosphate dehydrogenase: BO218_08790, BO218_11905.
- 1,2-Diacyl-sn-glycerol <=> Phosphatidate. ATP + 1,2-Diacyl-sn-glycerol <=> ADP + Phosphatidate (R02240, EC 2.7.1.107). Catalysed by diacylglycerol kinase (ATP): BO218_07875.
- 1,2-Diacyl-sn-glycerol <=> 1,2-Diacyl-3-alpha-D-glucosyl-sn-glycerol. UDP-glucose + 1,2-Diacyl-sn-glycerol <=> UDP + 1,2-Diacyl-3-alpha-D-glucosyl-sn-glycerol (R10850, EC 2.4.1.337). Catalysed by 1,2-diacylglycerol 3-alpha-glucosyltransferase: BO218_09130.
- N-Acetyl-D-glucosamine 6-phosphate <=> D-Glucosamine 6-phosphate. N-Acetyl-D-glucosamine 6-phosphate + H2O <=> D-Glucosamine 6-phosphate + Acetate (R02059, EC 3.5.1.25). Catalysed by N-acetylglucosamine-6-phosphate deacetylase: BO218_14565.
